One subsystem of 547043.6.PATRIC.KEGGprot.bhi (csbl/cdifficile_diet_interactions), a genome-scale metabolic model of an organism or community that the file does not name: 11 reactions and 16 genes.
The model file names no subsystems; reactions are grouped by the subsystem or pathway that their identifiers have in BiGG, VMH, KEGG or MetaCyc, so a group may be only a fragment of its pathway.
Gene identifiers with a prefix, such as vin:AKJ08_1818, appear to be sequence matches in KEGG and can belong to other species.

reaction | equation | compartment | EC | gene rule | PMID
Caffeoyl-CoA O-methyltransferase | S-Adenosyl-L-methionine + Caffeoyl-CoA <=> S-Adenosyl-homocysteine + Feruloyl-CoA + H+ | cytosol | 2.1.1.104 | vin:AKJ08_1818 or pmar:B0X71_03695 | -
Phenylpyruvate keto-enol-isomerase | Phenylpyruvate <=> enol-Phenylpyruvate | cytosol | 5.3.2.1 | pmf:P9303_17651 | -
Phenylalanine Transaminase | L-Glutamate + Phenylpyruvate <=> L-Phenylalanine + 2-Oxoglutarate | cytosol | 2.6.1.1, 2.6.1.5, 2.6.1.57 | bpsc:BBPC_1300 or bpsc:BBPC_0257 or dfc:DFI_08260 or bpsc:BBPC_0206 | -
L-Phenylalanine:oxygen 2-oxidoreductase (decarboxylating) | O2 + L-Phenylalanine => 2-Phenylacetamide + H2O + CO2 | cytosol | 1.11.1.21, 1.11.1.7, 1.13.12.9 | - | -
2-phenylacetamide amidohydrolase | 2-Phenylacetamide + H2O + H+ <=> PACT + NH3 | cytosol | 3.5.1.4 | bti:BTG_06750 or lagg:B0E33_10030 | -
Phenylacetate-Coa Ligase | ATP + CoA + PACT => Phenylacetyl-CoA + PPi + AMP + 2 H+ | cytosol | 6.2.1.30 | dov:DSCO28_35770 or kok:KONIH1_00210 or dwd:DSCW_47150 | -
Phenylacetyl-Coa:Oxygen Oxidoreductase (1,2-Epoxidizing) | NADPH + O2 + H+ + Phenylacetyl-CoA => 2-(1,2-Epoxy-1,2-dihydrophenyl)acetyl-CoA + H2O + NADP | cytosol | 1.14.13.149 | tmr:Tmar_2133 | -
Acetaldehyde Dehydrogenase (Acetylating) | NAD + CoA + Acetaldehyde <=> NADH + Acetyl-CoA + H+ | cytosol | 1.2.1.10 | bpsc:BBPC_0335 | -
Succinyl-CoA:acetyl-CoA C-acyltransferase | Acetyl-CoA + Succinyl-CoA <=> 3-Oxoadipyl-CoA + CoA | cytosol | 2.3.1.-, 2.3.1.16, 2.3.1.174 | - | -
3-Hydroxyadipyl-Coa Dehydrogenase | (3S)-3-Hydroxyadipyl-CoA + NAD <=> 3-Oxoadipyl-CoA + NADH + H+ | cytosol | 1.1.1.157, 1.1.1.35 | bpsc:BBPC_0762 | -
N-Benzoylglycine amidohydrolase | Hippurate + H2O <=> Glycine + Benzoate | cytosol | 3.5.1.32 | chrm:FYK34_08090 | -

Genes: vin:AKJ08_1818, pmar:B0X71_03695, bti:BTG_06750, lagg:B0E33_10030, dov:DSCO28_35770, kok:KONIH1_00210, dwd:DSCW_47150, pmf:P9303_17651, bpsc:BBPC_1300, bpsc:BBPC_0257, dfc:DFI_08260, bpsc:BBPC_0206, tmr:Tmar_2133, bpsc:BBPC_0335, chrm:FYK34_08090, bpsc:BBPC_0762

Subsystem: Phenylalanine metabolism